Glutamate metabolism in an organism or community that the file does not name
Subsystem of P2_G8 (Mvgnu/glyclact), a genome-scale metabolic model of an organism or community that the file does not name. It holds 5 reactions and 6 genes.
The model file names no subsystems; reactions are grouped by the subsystem or pathway that their identifiers have in BiGG, VMH, KEGG or MetaCyc, so a group may be only a fragment of its pathway.

1. Glutaminase, EC 1.4.1.13, 1.4.7.1, 3.5.1.2, 3.5.1.38, 4.3.3.6, 6.3.4.2, 6.3.5.2, 6.3.5.4, 6.3.5.5
   L-Glutamine + H2O -> L-Glutamate + Ammonium  (cytosol)
   Genes: MBJDDIIC_01674 or MBJDDIIC_02286

2. Glutaminase, EC 1.4.1.13, 1.4.7.1, 3.5.1.2, 3.5.1.38, 4.3.3.6, 6.3.4.2, 6.3.5.2, 6.3.5.4, 6.3.5.5
   L-Glutamine + H2O -> L-Glutamate + Ammonium  (periplasm)
   Genes: MBJDDIIC_01179

3. Glutamate synthase  NADH2, EC 1.4.1.14
   2-Oxoglutarate + L-Glutamine + H+ + NADH -> 2 L-Glutamate + NAD+  (cytosol)
   Genes: MBJDDIIC_00244 or MBJDDIIC_02969

4. Glutamate synthase (NADPH), EC 1.4.1.13
   2-Oxoglutarate + L-Glutamine + H+ + NADPH -> 2 L-Glutamate + NADP+  (cytosol)
   Genes: MBJDDIIC_00244 or MBJDDIIC_02969 or (MBJDDIIC_00244 and MBJDDIIC_00245)

5. UDP N acetylglucosamine diphosphorylase, EC 2.7.7.23
   N-Acetyl-D-glucosamine 1-phosphate + H+ + UTP <-> Diphosphate + UDP-N-acetyl-D-galactosamine  (cytosol)